Pathway: Porphyrin metabolism - Azoarcus olearius DQS-4
KEGG pathway aoa00860
Organism: Azoarcus olearius DQS-4 (Prokaryotes > Bacteria > Betaproteobacteria > Azoarcus)
Derived from the reference map by orthology, which does not show that the pathway is active here.
Class: Metabolism > Metabolism of cofactors and vitamins

[Heme biosynthesis, plants and bacteria, glutamate => heme (module M00121, complete in this genome)]
1. L-Glutamate => L-Glutamyl-tRNA(Glu). tRNA(Glu) + L-Glutamate + ATP <=> L-Glutamyl-tRNA(Glu) + Diphosphate + AMP (R05578, EC 6.1.1.17). Catalysed by glutamyl-tRNA synthetase: dqs_1602.
2. L-Glutamyl-tRNA(Glu) => (S)-4-Amino-5-oxopentanoate. L-Glutamyl-tRNA(Glu) + NADPH + H+ <=> (S)-4-Amino-5-oxopentanoate + tRNA(Glu) + NADP+ (R04109, EC 1.2.1.70). Catalysed by glutamyl-tRNA reductase: dqs_1081.
3. (S)-4-Amino-5-oxopentanoate => 5-Aminolevulinate. 5-Aminolevulinate <=> (S)-4-Amino-5-oxopentanoate (R02272, EC 5.4.3.8). Catalysed by glutamate-1-semialdehyde 2,1-aminomutase: dqs_3592.
4. 5-Aminolevulinate => Porphobilinogen. 2 5-Aminolevulinate <=> Porphobilinogen + 2 H2O (R00036, EC 4.2.1.24). Catalysed by porphobilinogen synthase: dqs_2960.
5. Porphobilinogen => Hydroxymethylbilane. 4 Porphobilinogen + H2O <=> Hydroxymethylbilane + 4 Ammonia (R00084, EC 2.5.1.61). Catalysed by hydroxymethylbilane synthase: dqs_1094.
6. Hydroxymethylbilane => Uroporphyrinogen III. Hydroxymethylbilane <=> Uroporphyrinogen III + H2O (R03165, EC 4.2.1.75). Catalysed by uroporphyrinogen-III synthase: dqs_1095.
7. Uroporphyrinogen III => Coproporphyrinogen III. Uroporphyrinogen III <=> Coproporphyrinogen III + 4 CO2 (R03197, EC 4.1.1.37). Catalysed by uroporphyrinogen decarboxylase: dqs_4122.
8. Coproporphyrinogen III => Protoporphyrinogen IX. Coproporphyrinogen III + Oxygen <=> Protoporphyrinogen IX + 2 CO2 + 2 H2O (R03220, EC 1.3.3.3). Catalysed by coproporphyrinogen III oxidase: dqs_3036. Alternatively: Coproporphyrinogen III + 2 S-Adenosyl-L-methionine <=> Protoporphyrinogen IX + 2 CO2 + 2 L-Methionine + 2 5'-Deoxyadenosine (R06895, EC 1.3.98.3). Catalysed by oxygen-independent coproporphyrinogen III oxidase: dqs_1474.
9. Protoporphyrinogen IX => Protoporphyrin. Protoporphyrinogen IX + 3 Acceptor <=> Protoporphyrin + 3 Reduced acceptor (R12605, EC 1.3.99.-). Catalysed by protoporphyrinogen IX oxidase: dqs_3637, dqs_1904.
10. Protoporphyrin => Heme. Protoporphyrin + Fe2+ <=> Heme + 2 H+ (R00310, EC 4.98.1.1). Catalysed by protoporphyrin/coproporphyrin ferrochelatase: dqs_2743.

[Cobalamin biosynthesis, cobyrinate a,c-diamide => cobalamin (module M00122, complete in this genome)]
1. Cob(II)yrinate a,c diamide => Adenosyl cobyrinate a,c diamide. 2 ATP + 2 Cob(II)yrinate a,c diamide + [Reduced NADPH---hemoprotein reductase] <=> 2 Triphosphate + 2 Adenosyl cobyrinate a,c diamide + [Oxidized NADPH---hemoprotein reductase] (R12184, EC 2.5.1.17). Catalysed by cob(I)alamin adenosyltransferase: dqs_2916; cob(I)alamin adenosyltransferase: dqs_3695.
2. Adenosyl cobyrinate a,c diamide => Adenosyl cobyrinate hexaamide. Adenosyl cobyrinate a,c diamide + 4 L-Glutamine + 4 ATP + 4 H2O <=> Adenosyl cobyrinate hexaamide + 4 L-Glutamate + 4 Orthophosphate + 4 ADP (R05225, EC 6.3.5.10). Catalysed by adenosylcobyric acid synthase: dqs_3660.
3. Adenosyl cobyrinate hexaamide => Adenosyl cobinamide. ATP + Adenosyl cobyrinate hexaamide + (R)-1-Aminopropan-2-ol <=> ADP + Orthophosphate + Adenosyl cobinamide (R07302, EC 6.3.1.10). Catalysed by cobalamin biosynthesis protein CobC: dqs_3662; adenosylcobinamide-phosphate synthase: dqs_2306, dqs_3661.
4. Adenosyl cobinamide => Adenosyl cobinamide phosphate. Adenosyl cobinamide + ATP <=> Adenosyl cobinamide phosphate + ADP (R05221, EC 2.7.1.156). Catalysed by adenosylcobinamide kinase / adenosylcobinamide-phosphate guanylyltransferase: dqs_3700. Alternatively: Adenosyl cobinamide + GTP <=> Adenosyl cobinamide phosphate + GDP (R06558, EC 2.7.1.156). Catalysed by adenosylcobinamide kinase / adenosylcobinamide-phosphate guanylyltransferase: dqs_3700.
  Alternative to steps 3-4: Adenosyl cobyrinate hexaamide => Adenosyl cobinamide phosphate. Adenosyl cobyrinate hexaamide + D-1-Aminopropan-2-ol O-phosphate + ATP <=> Adenosyl cobinamide phosphate + ADP + Orthophosphate (R06529, EC 6.3.1.10). Catalysed by cobalamin biosynthesis protein CobC: dqs_3662; adenosylcobinamide-phosphate synthase: dqs_2306, dqs_3661.
5. Adenosyl cobinamide phosphate => Adenosine-GDP-cobinamide. Adenosyl cobinamide phosphate + GTP <=> Adenosine-GDP-cobinamide + Diphosphate (R05222, EC 2.7.7.62). Catalysed by adenosylcobinamide kinase / adenosylcobinamide-phosphate guanylyltransferase: dqs_3700.
6. New starting compound: Dimethylbenzimidazole => N1-(5-Phospho-alpha-D-ribosyl)-5,6-dimethylbenzimidazole. Nicotinate D-ribonucleotide + Dimethylbenzimidazole <=> Nicotinate + N1-(5-Phospho-alpha-D-ribosyl)-5,6-dimethylbenzimidazole + H+ (R04148, EC 2.4.2.21). Catalysed by nicotinate-nucleotide--dimethylbenzimidazole phosphoribosyltransferase: dqs_3703.
7. N1-(5-Phospho-alpha-D-ribosyl)-5,6-dimethylbenzimidazole => alpha-Ribazole. N1-(5-Phospho-alpha-D-ribosyl)-5,6-dimethylbenzimidazole + H2O <=> alpha-Ribazole + Orthophosphate (R04594, EC 3.1.3.73). Catalysed by alpha-ribazole phosphatase: dqs_3705.
8. Adenosine-GDP-cobinamide + alpha-Ribazole => Cobamide coenzyme. Cobamide coenzyme + GMP <=> Adenosine-GDP-cobinamide + alpha-Ribazole (R05223, EC 2.7.8.26). Catalysed by adenosylcobinamide-GDP ribazoletransferase: dqs_3704.

[Cobalamin biosynthesis, anaerobic, uroporphyrinogen III => sirohydrochlorin => cobyrinate a,c-diamide (module M00924, partly present)]
1. Uroporphyrinogen III => Precorrin 2. 2 S-Adenosyl-L-methionine + Uroporphyrinogen III <=> 2 S-Adenosyl-L-homocysteine + Precorrin 2 (R03194, EC 2.1.1.107). Catalysed by uroporphyrin-III C-methyltransferase: dqs_1019, dqs_3694; uroporphyrin-III C-methyltransferase: dqs_1096.
2. Precorrin 2 => Sirohydrochlorin. Reaction R03947. No gene is listed for this step.
3. Sirohydrochlorin => Cobalt-sirohydrochlorin. Sirohydrochlorin + Cobalt ion <=> Cobalt-sirohydrochlorin + 2 H+ (R05807, EC 4.99.1.3). Catalysed by sirohydrochlorin cobaltochelatase: dqs_3516, dqs_3673.
4. Cobalt-sirohydrochlorin => Cobalt-factor III. Cobalt-sirohydrochlorin + S-Adenosyl-L-methionine <=> Cobalt-factor III + S-Adenosyl-L-homocysteine (R05808, EC 2.1.1.151). Catalysed by precorrin-2/cobalt-factor-2 C20-methyltransferase: dqs_3677.
5. Cobalt-factor III => Cobalt-precorrin 4. S-Adenosyl-L-methionine + Cobalt-factor III + Reduced acceptor <=> S-Adenosyl-L-homocysteine + Cobalt-precorrin 4 + Acceptor (R11580, EC 2.1.1.272). Catalysed by precorrin-3B C17-methyltransferase / cobalt-factor III methyltransferase: dqs_3680.
6. Cobalt-precorrin 4 => Cobalt-precorrin 5A. Cobalt-precorrin 4 + S-Adenosyl-L-methionine <=> Cobalt-precorrin 5A + S-Adenosyl-L-homocysteine (R05810, EC 2.1.1.271). Catalysed by precorrin-4/cobalt-precorrin-4 C11-methyltransferase: dqs_3672.
7. Cobalt-precorrin 5A => Cobalt-precorrin 5B. Cobalt-precorrin 5A + H2O <=> Cobalt-precorrin 5B + Acetaldehyde (R07772, EC 3.7.1.12). Catalysed by cobalt-precorrin 5A hydrolase: dqs_3678, dqs_3679.
8. Cobalt-precorrin 5B => Cobalt-precorrin 6. Cobalt-precorrin 5B + S-Adenosyl-L-methionine <=> Cobalt-precorrin 6 + S-Adenosyl-L-homocysteine (R07773, EC 2.1.1.195). Catalysed by cobalt-precorrin-5B (C1)-methyltransferase: dqs_3675.
9. Cobalt-precorrin 6 => Cobalt-dihydro-precorrin 6. Reaction R05812. No gene is listed for this step.
10. Cobalt-dihydro-precorrin 6 => Cobalt-precorrin 7. Cobalt-dihydro-precorrin 6 + S-Adenosyl-L-methionine <=> Cobalt-precorrin 7 + S-Adenosyl-L-homocysteine + CO2 (R07774, EC 2.1.1.196). Catalysed by precorrin-6B C5,15-methyltransferase / cobalt-precorrin-6B C5,C15-methyltransferase: dqs_3676.
11. Cobalt-precorrin 7 => Cobalt-precorrin 8. Cobalt-precorrin 7 + S-Adenosyl-L-methionine <=> Cobalt-precorrin 8 + S-Adenosyl-L-homocysteine (R07775, EC 2.1.1.289). Catalysed by precorrin-6B C5,15-methyltransferase / cobalt-precorrin-6B C5,C15-methyltransferase: dqs_3676.
12. Cobalt-precorrin 8 <=> Cobyrinate (R05814, EC 5.4.99.60). Catalysed by precorrin-8X/cobalt-precorrin-8 methylmutase: dqs_3674.
13. Cobyrinate => Cob(II)yrinate a,c diamide. Cobyrinate + 2 L-Glutamine + 2 ATP + 2 H2O <=> Cob(II)yrinate a,c diamide + 2 L-Glutamate + 2 ADP + 2 Orthophosphate (R05815, EC 6.3.5.11). Catalysed by cobyrinic acid a,c-diamide synthase: dqs_3693.

[Cobalamin biosynthesis, aerobic, uroporphyrinogen III => precorrin 2 => cobyrinate a,c-diamide (module M00925, partly present)]
1. Uroporphyrinogen III => Precorrin 2. Reaction R03194 (dqs_1019, dqs_3694, dqs_1096), as in step 1 of module M00924.
2. Precorrin 2 => Precorrin 3A. S-Adenosyl-L-methionine + Precorrin 2 <=> S-Adenosyl-L-homocysteine + Precorrin 3A + H+ (R03948, EC 2.1.1.130). Catalysed by precorrin-2/cobalt-factor-2 C20-methyltransferase: dqs_3677.
3. Precorrin 3A => Precorrin 3B. Reaction R05217. No gene is listed for this step.
4. Precorrin 3B => Precorrin 4. S-Adenosyl-L-methionine + Precorrin 3B <=> S-Adenosyl-L-homocysteine + Precorrin 4 (R05180, EC 2.1.1.131). Catalysed by precorrin-3B C17-methyltransferase / cobalt-factor III methyltransferase: dqs_3680.
5. Precorrin 4 => Precorrin 5. S-Adenosyl-L-methionine + Precorrin 4 <=> S-Adenosyl-L-homocysteine + Precorrin 5 (R05181, EC 2.1.1.133). Catalysed by precorrin-4/cobalt-precorrin-4 C11-methyltransferase: dqs_3672.
6. Precorrin 5 => Precorrin 6X. Reaction R05219. No gene is listed for this step.
7. Precorrin 6X => Precorrin 6Y. Reaction R05150. No gene is listed for this step.
8. Precorrin 6Y => Precorrin 8X. 2 S-Adenosyl-L-methionine + Precorrin 6Y <=> 2 S-Adenosyl-L-homocysteine + Precorrin 8X + CO2 (R05149, EC 2.1.1.132). Catalysed by precorrin-6B C5,15-methyltransferase / cobalt-precorrin-6B C5,C15-methyltransferase: dqs_3676.
9. Precorrin 8X <=> Hydrogenobyrinate (R05177, EC 5.4.99.61). Catalysed by precorrin-8X/cobalt-precorrin-8 methylmutase: dqs_3674.
10. Hydrogenobyrinate => Hydrogenobyrinate a,c diamide. Hydrogenobyrinate + 2 L-Glutamine + 2 ATP + 2 H2O <=> Hydrogenobyrinate a,c diamide + 2 Orthophosphate + 2 L-Glutamate + 2 ADP (R05224, EC 6.3.5.9). Catalysed by cobyrinic acid a,c-diamide synthase: dqs_3693.
11. Hydrogenobyrinate a,c diamide => Cob(II)yrinate a,c diamide. Hydrogenobyrinate a,c diamide + Cobalt ion + ATP + H2O <=> Cob(II)yrinate a,c diamide + Orthophosphate + ADP + H+ (R05227, EC 6.6.1.2). Catalysed by cobaltochelatase CobN: dqs_2786.

[Further reactions]
  Coproporphyrin III => Fe-coproporphyrin III. Fe-coproporphyrin III + 2 H+ <=> Coproporphyrin III + Fe2+ (R11329, EC 4.99.1.9). Catalysed by protoporphyrin/coproporphyrin ferrochelatase: dqs_2743.
  Cob(I)yrinate a,c diamide => Adenosyl cobyrinate a,c diamide. Cob(I)yrinate a,c diamide + ATP <=> Adenosyl cobyrinate a,c diamide + Triphosphate (R05220, EC 2.5.1.17). Catalysed by cob(I)alamin adenosyltransferase: dqs_2916; cob(I)alamin adenosyltransferase: dqs_3695.
  Uroporphyrinogen I => Coproporphyrinogen I. Uroporphyrinogen I <=> Coproporphyrinogen I + 4 CO2 (R04972, EC 4.1.1.37). Catalysed by uroporphyrinogen decarboxylase: dqs_4122.
  Fe2+ => Fe3+. Oxygen + 4 Fe2+ + 4 H+ <=> 4 Fe3+ + 2 H2O (R00078, EC 1.16.3.1). Catalysed by bacterioferritin: dqs_0685, dqs_1933, dqs_0261.
  Heme => Heme O. Heme + H2O + trans,trans-Farnesyl diphosphate <=> Heme O + Diphosphate (R07411, EC 2.5.1.141). Catalysed by heme o synthase: dqs_3432.
  Heme O => Heme A. Heme O + H2O + 2 Acceptor <=> Heme A + 2 Reduced acceptor (R07412, EC 1.17.99.9). Catalysed by heme a synthase: dqs_3433.
  Cob(I)alamin => Cobamide coenzyme. ATP + Cob(I)alamin <=> Triphosphate + Cobamide coenzyme (R01492, EC 2.5.1.17). Catalysed by cob(I)alamin adenosyltransferase: dqs_2916; cob(I)alamin adenosyltransferase: dqs_3695.
  Cobinamide => Adenosyl cobinamide. ATP + Cobinamide <=> Triphosphate + Adenosyl cobinamide (R07268, EC 2.5.1.17). Catalysed by cob(I)alamin adenosyltransferase: dqs_2916; cob(I)alamin adenosyltransferase: dqs_3695.

[Modules complete in this genome]
  Heme biosynthesis, plants and bacteria, glutamate => heme (M00121)
  Cobalamin biosynthesis, cobyrinate a,c-diamide => cobalamin (M00122)
